KBase model GCF_001548075.1: Glycerolipid metabolism
Organism: Rhodovulum sulfidophilum
3 reactions and 10 genes.
The model file names no subsystems; reactions are grouped by the subsystem or pathway that their identifiers have in BiGG, VMH, KEGG or MetaCyc, so a group may be only a fragment of its pathway.

- ATP + Glycerol ⇌ ADP + H+ + Glycerol-3-phosphate in the cytosol. ATP:glycerol 3-phosphotransferase (EC 2.7.1.30), encoded by NHU_RS12370.
- NAD + Glycerol ⇌ NADH + H+ + D-Glyceraldehyde in the cytosol. Glycerol:NAD+ oxidoreductase (EC 1.1.1.-, 1.1.1.1, 1.1.1.21), encoded by NHU_RS11785 and NHU_RS14790 and NHU_RS20460.
- H2O + NAD + D-Glyceraldehyde → NADH + 2 H+ + Glycerate in the cytosol. D-Glyceraldehyde:NAD+ oxidoreductase (EC 1.2.1.3), encoded by NHU_RS14785 and NHU_RS15865 and NHU_RS07165 and NHU_RS12500 and NHU_RS02885 and NHU_RS15920.